# Base excision repair - Burkholderia mallei 6
KEGG pathway bmae03410
Organism: Burkholderia mallei 6 (Prokaryotes > Bacteria > Betaproteobacteria > Burkholderia)
Genes are placed on KEGG's reference pathway by orthology. The organism may not use every step.
Class: Genetic Information Processing > Replication and repair

Genes
- nth (DM78_2468): endonuclease III [K10773; EC 3.2.2.-, 4.2.99.18]
- ung (DM78_3585): uracil-DNA glycosylase [K03648; EC 3.2.2.27]
- mutY (DM78_761): A/G-specific adenine glycosylase [K03575; EC 3.2.2.31]
- mutM (DM78_760): formamidopyrimidine-DNA glycosylase [K10563; EC 3.2.2.23, 4.2.99.18]
- DM78_1958: hhH-GPD superbase excision DNA repair family protein [K01247; EC 3.2.2.21]
- DM78_469: hypothetical protein [K01247; EC 3.2.2.21]
- DM78_811: methyladenine glycosylase family protein [K01246; EC 3.2.2.20]
- DM78_1893: uracil-DNA glycosylase, 4 family protein [K21929; EC 3.2.2.27]
- xth (DM78_2035): exodeoxyribonuclease III [K01142; EC 3.1.11.2]
- xth (DM78_422): exodeoxyribonuclease III [K01142; EC 3.1.11.2]
- polA (DM78_4740): DNA polymerase I [K02335; EC 2.7.7.7]
- recJ (DM78_1997): single-stranded-DNA-specific exonuclease RecJ [K07462; EC 3.1.-.-]
- ligA (DM78_1875): DNA ligase, NAD-dependent [K01972; EC 6.5.1.2]
